Pathway: Bacterial chemotaxis - Bacillus subtilis PY79
KEGG pathway bsp02030
Organism: Bacillus subtilis PY79 (Prokaryotes > Bacteria > Bacilli > Bacillus)
The steps and any description are KEGG's general ones. This genome's genes are matched to them by orthology.
Only part of this genome's gene assignments is listed here.
Class: Cellular Processes > Cell motility

Interactions and regulation (reference wiring, genes placed by orthology)
- Key: -> activation, -| inhibition, => induced expression, =| repressed expression, --- binding, -+- dissociation, ..> indirect effect, -/- lost interaction, ... state change.
- U712_08630 [cheA] -> U712_08580 [cheY]/U712_09440 [cheY]; U712_08625 [cheB]; U712_07365 [cheV] (phosphorylation)
- U712_08625 [cheB] -> U712_01780 [mcp] group (U712_01780 [mcp], U712_07330 [mcp], U712_09800 [mcp], U712_15525 [mcp], U712_15530 [mcp], U712_15535 [mcp], U712_15540 [mcp], U712_16860 [mcp]) (demethylation, inhibition)
- U712_01780 [mcp] group -> the complex of U712_08635 [cheW] + U712_08630 [cheA]
- U712_08580 [cheY]/U712_09440 [cheY] ..> the complex of U712_08575 [fliN] + U712_08570 [fliM] + U712_08520 [fliG]
- U712_08580 [cheY]/U712_09440 [cheY] -+- U712_08640 [cheC]
- U712_08640 [cheC] --- U712_08645 [cheD]
- U712_08645 [cheD] -> U712_01780 [mcp] group
- the complex of U712_08575 [fliN] + U712_08570 [fliM] + U712_08520 [fliG] ..> the complex of U712_07155 [motA]/U712_14765 [motA] + U712_07150 [motB]/U712_14760 [motB]
- U712_11015 [cheR] -> U712_01780 [mcp] group (methylation, inhibition)
- U712_08575 [fliN] -| U712_08580 [cheY]/U712_09440 [cheY] (dephosphorylation)
- D-Ribose -> U712_18055 [rbsB]

Genes
- U712_11015: Chemotaxis protein methyltransferase [K00575; EC 2.1.1.80]
- U712_08520: Flagellar motor switch protein FliG [K02410]
- U712_08570: Flagellar motor switch protein FliM [K02416]
- U712_08575: Flagellar motor switch phosphatase FliY [K02417]
- U712_07155: Motility protein A [K02556]
- U712_14765: Uncharacterized protein YtxD [K02556]
- U712_07150: Motility protein B [K02557]
- U712_14760: Uncharacterized protein YtxE [K02557]
- U712_01780: Methyl-accepting chemotaxis protein tlpC [K03406]
- U712_07330: Methyl-accepting chemotaxis protein mcpC [K03406]
- U712_09800: Putative methyl-accepting chemotaxis protein yoaH [K03406]
- U712_15525: Methyl-accepting chemotaxis protein tlpB [K03406]
- U712_15530: Methyl-accepting chemotaxis protein mcpA [K03406]
- U712_15535: Methyl-accepting chemotaxis protein tlpA [K03406]
- U712_15540: Methyl-accepting chemotaxis protein mcpB [K03406]
- U712_16860: Putative sensory transducer protein yvaQ [K03406]
- U712_08630: Chemotaxis protein CheA [K03407; EC 2.7.13.3]
- U712_08635: Chemotaxis protein CheW [K03408]
- U712_08640: CheY-P phosphatase CheC [K03410]
- U712_08645: Chemoreceptor glutamine deamidase CheD [K03411; EC 3.5.1.44]
- U712_08625: Chemotaxis response regulator protein-glutamate methylesterase [K03412; EC 3.1.1.61, 3.5.1.44]
- U712_08580: Chemotaxis protein CheY [K03413]
- U712_09440: Protein CcdB [K03413]
- U712_07365: Chemotaxis protein CheV [K03415]
- U712_18055: D-ribose-binding protein [K10439]
